KBase model GCF_000801295.1: Thiamine metabolism
Organism: endosymbiont of unidentified scaly snail isolate Monju
6 reactions and 5 genes.
The model file names no subsystems; reactions are grouped by the subsystem or pathway that their identifiers have in BiGG, VMH, KEGG or MetaCyc, so a group may be only a fragment of its pathway.

1. ATP:4-amino-5-hydroxymethyl-2-methylpyrimidine 5-phosphotransferase (rxn02484_c0), EC 2.7.1.49
   ATP + Toxopyrimidine ⇌ ADP + H+ + 4-Amino-5-phosphomethyl-2-methylpyrimidine  (cytosol)
   Genes: EBS_RS10700

2. ATP:4-amino-2-methyl-5-phosphomethylpyrimidine phosphotransferase (rxn03108_c0), EC 2.7.4.7
   ATP + H+ + 4-Amino-5-phosphomethyl-2-methylpyrimidine ⇌ ADP + 4-Amino-2-methyl-5-diphosphomethylpyrimidine  (cytosol)
   Genes: EBS_RS10700

3. 2-methyl-4-amino-5-hydroxymethylpyrimidine-diphosphate:4-methyl-5-(2-phosphoethyl)-thiazole 2-methyl-4-aminopyridine-5-methenyltransferase (rxn02305_c0), EC 2.5.1.3
   4-Methyl-5--2-phosphoethyl-thiazole + 4-Amino-2-methyl-5-diphosphomethylpyrimidine ⇌ PPi + Thiamine phosphate  (cytosol)
   Genes: EBS_RS10705

4. ATP:thiamin-phosphate phosphotransferase (rxn00438_c0), EC 2.7.4.16
   ATP + H+ + Thiamine phosphate ⇌ ADP + TPP  (cytosol)
   Genes: EBS_RS08435

5. glycine oxidase (rxn07295_c0), EC 1.4.3.19
   Glycine → 3 H+ + Iminoglycine  (cytosol)
   Genes: EBS_RS09365

6. 1-Deoxy-D-xylulose-5-phosphate pyruvate-lyase (carboxylating) (rxn03909_c0), EC 2.2.1.7
   Pyruvate + H+ + Glyceraldehyde3-phosphate → CO2 + 1-deoxy-D-xylulose5-phosphate  (cytosol)
   Genes: EBS_RS02125

Genes: EBS_RS10705, EBS_RS10700, EBS_RS09365, EBS_RS02125, EBS_RS08435